Murein Recycling in Thermus scotoductus SA 01
Subsystem of EMBL GEMs Thermus scotoductus SA 01, a genome-scale metabolic model of Thermus scotoductus SA 01. It holds 13 reactions and 10 genes.
The model file names no subsystems; reactions are grouped by the subsystem or pathway that their identifiers have in BiGG, VMH, KEGG or MetaCyc, so a group may be only a fragment of its pathway.

reaction | equation | compartment | EC | gene rule | PMID
MLDEP1pp: Murein L,D-endopeptidase (murein3px3p) (periplasm) | H2O + Two disacharide linked murein units, tripeptide crosslinked tripeptide (A2pm->A2pm) (middle of chain) → Two linked disacharide tripeptide murein units (uncrosslinked, middle of chain) | periplasm | - | WP_015716542.1 or WP_015716707.1 or WP_041437998.1 | -
MLTGY3pp: Murein lytic transglycosylase (murein3p3p) (periplasm) | Two linked disacharide tripeptide murein units (uncrosslinked, middle of chain) → 2 N-Acetyl-D-glucosamine(anhydrous)N-Acetylmuramyl-tripeptide | periplasm | - | WP_015717511.1 or WP_041438661.1 | -
AGM3Pt2pp: GlcNAc-anhMurNAc tripeptide transport in via proton symport (periplasm) | N-Acetyl-D-glucosamine(anhydrous)N-Acetylmuramyl-tripeptide [periplasm] + H+ [periplasm] → N-Acetyl-D-glucosamine(anhydrous)N-Acetylmuramyl-tripeptide [cytosol] + H+ [cytosol] | several | - | - | -
AGM3PA: N-Acetyl-D-glucosamine(anhydrous)N-Acetylmuramyl-tripeptide amidase | N-Acetyl-D-glucosamine(anhydrous)N-Acetylmuramyl-tripeptide + H2O → L-alanine-D-glutamate-meso-2,6-diaminoheptanedioate + N-Acetyl-D-glucosamine(anhydrous)N-Acetylmuramic acid | cytosol | - | WP_015717927.1 | -
LADGMDH: L-alanyl-gamma-D-glutamyl-meso-diaminopimelate hydrolase | L-alanine-D-glutamate-meso-2,6-diaminoheptanedioate + H2O → Meso-2,6-Diaminoheptanedioate + L-alanine-D-glutamate | cytosol | - | - | -
ALAGLUE: L-alanyl-gamma-glutamate epimerase | L-alanine-D-glutamate ⇌ L-alanine-L-glutamate | cytosol | 5.1.1.20 | WP_015716329.1 | -
LALGP: L-alanyl-gamma-L-glutamate peptidase | L-alanine-L-glutamate + H2O → L-Alanine + L-Glutamate | cytosol | 3.4.13.18 | WP_041438038.1 | -
UM3PL: UDP-N-acetylmuramate:L-alanyl-gamma-D-glutamyl-meso-diaminopimelate ligase | L-alanine-D-glutamate-meso-2,6-diaminoheptanedioate + ATP + UDP-N-acetylmuramate → ADP + H+ + Phosphate + UDP-N-acetylmuramoyl-L-alanyl-D-gamma-glutamyl-meso-2,6-diaminopimelate | cytosol | - | - | -
AGMH: N-Acetyl-D-glucosamine(anhydrous)N-Acetylmuramyl beta -1,4-N-acetylglucosaminidase | N-Acetyl-D-glucosamine(anhydrous)N-Acetylmuramic acid + H2O → N-Acetyl-D-glucosamine + 1,6-anhydrous-N-Acetylmuramate | cytosol | - | WP_015716982.1 | -
ACGAMK: N-acetylglucosamine kinase | N-Acetyl-D-glucosamine + ATP → N-Acetyl-D-glucosamine 6-phosphate + ADP + H+ | cytosol | 2.7.1.59 | - | -
ANHMK: 1,6-anhydrous-N-Acetylmuramate kinase | 1,6-anhydrous-N-Acetylmuramate + ATP + H2O → N-acetylmuramate 6-phosphate + ADP + H+ | cytosol | - | WP_015716978.1 | -
AGM3PH: N-Acetyl-D-glucosamine(anhydrous)N-Acetylmuramyl-tripeptide beta -1,4-N-acetylglucosaminidase | N-Acetyl-D-glucosamine(anhydrous)N-Acetylmuramyl-tripeptide + H2O → N-Acetyl-D-glucosamine + 1,6-anhydrous-N-Acetylmuramyl-tripeptide | cytosol | - | WP_015716982.1 | -
AM3PA: Anhydrous-N-Acetylmuramyl-tripeptide amidase | 1,6-anhydrous-N-Acetylmuramyl-tripeptide + H2O → L-alanine-D-glutamate-meso-2,6-diaminoheptanedioate + 1,6-anhydrous-N-Acetylmuramate | cytosol | - | WP_015717927.1 | -